Pathway: Integrated stress response (ISR) signaling pathway - Staphylococcus aureus subsp. aureus Mu50 (MRSA/VISA)
KEGG pathway sav04156
Organism: Staphylococcus aureus subsp. aureus Mu50 (MRSA/VISA) (Prokaryotes > Bacteria > Bacilli > Staphylococcus)
Projected from a reference pathway through KEGG orthologs, so not all of it need apply to this organism.
Class: Cellular Processes > Cell growth and death

Genes:
  tRNA-Met (SAVtRNA24): tRNA-Met [K14230]
  tRNA-Met (SAVtRNA36): tRNA-Met [K14230]
  tRNA-Met (SAVtRNA40): tRNA-Met [K14230]
  tRNA-Met (SAVtRNA41): tRNA-Met [K14230]
  dnaK (SAV1580): DnaK protein [K04043]
  groEL (SAV2029): GroEL protein [K04077; EC 5.6.1.7]
